Thiamin biosynthesis in Pseudomonas putida
Subsystem of Pseudomonas putida GB-1 SEED model (ModelSEED/ProjectNotebooks), a genome-scale metabolic model of Pseudomonas putida. It holds 7 reactions and 7 genes.

- Glycine -> 3 H+ + Iminoglycine in the cytosol. glycine oxidase (EC 1.4.3.19), encoded by peg.653.
- H2O + AIR <-> 0.5 O2 + Phosphate + 2 H+ + Glycolaldehyde + Toxopyrimidine in the cytosol. 4-amino-5-hydroxymethyl-2-methylpyrimidine synthetase, encoded by peg.4943.
- ATP + Toxopyrimidine <-> ADP + 4-Amino-5-phosphomethyl-2-methylpyrimidine in the cytosol. ATP:4-amino-5-hydroxymethyl-2-methylpyrimidine 5-phosphotransferase (EC 2.7.1.49), encoded by peg.4804.
- ATP + 4-Amino-5-phosphomethyl-2-methylpyrimidine <-> ADP + 4-Amino-2-methyl-5-diphosphomethylpyrimidine in the cytosol. ATP:4-amino-2-methyl-5-phosphomethylpyrimidine phosphotransferase (EC 2.7.4.7), encoded by peg.4804.
- H+ + 4-Methyl-5--2-phosphoethyl-thiazole + 4-Amino-2-methyl-5-diphosphomethylpyrimidine <-> PPi + Thiamine phosphate in the cytosol. 2-Methyl-4-amino-5-hydroxymethylpyrimidine-diphosphate:4-methyl-5- (EC 2.5.1.3), encoded by peg.4805.
- ATP + Thiamine phosphate <-> ADP + TPP in the cytosol. ATP:thiamin-phosphate phosphotransferase (EC 2.7.4.16), encoded by peg.560.
- H2O + Thiamin <-> H+ + Toxopyrimidine + 4-Methyl-5--2-hydroxyethyl-thiazole in the cytosol. Thiamin hydrolase (EC 3.5.99.2), encoded by peg.2644 and peg.2645.

Genes: peg.653, peg.4943, peg.4804, peg.2644, peg.2645, peg.560, peg.4805